Organism: Saccharomyces cerevisiae S288C
Source: YMDB

Proteins:
Probable 1-acyl-sn-glycerol-3-phosphate acyltransferase (SLC1, YDL052C, P33333); Glycerol-3-phosphate O-acyltransferase 1 (GPT1, YBL011W, P32784); Glycerol-3-phosphate O-acyltransferase 2 (GPT2, YKR067W, P36148); Lysophospholipid acyltransferase (ALE1, YOR175C, Q08548); CDP-diacylglycerol--glycerol-3-phosphate 3-phosphatidyltransferase (PGS1, YCL004W, P25578); Phosphatidate cytidylyltransferase (CDS1, YBR029C, P38221); Cardiolipin synthase (CRD1, YDL142C, Q07560); Lipase 5 (TGL5, YOR081C, Q12043); Lipase 4 (TGL4, YKR089C, P36165); Phosphatidylglycerophosphatase GEP4, mitochondrial (GEP4, YHR100C, P38812); Taz1p (N1NWI7); Cld1p (N1P9W4); Mitochondrial distribution and morphology protein 35 (MDM35, YKL053C-A, O60200); Mitochondrial distribution and morphology protein 10 (MDM10, YAL010C, P18409); Maintenance of mitochondrial morphology protein 1 (MMM1, YLL006W, P41800); Mitochondrial distribution and morphology protein 34 (MDM34, YGL219C, P53083); Phosphatidate cytidylyltransferase, mitochondrial (TAM41, YGR046W, P53230); Protein UPS1, mitochondrial (UPS1, YLR193C, Q05776); Lysophosphatidic acid:oleoyl-CoA acyltransferase 1 (LOA1, YPR139C, Q06508); Mitochondrial distribution and morphology protein 12 (MDM12, YOL009C, Q92328)

Metabolites:
Coenzyme A; Glycerol 3-phosphate; Pyrophosphate; LPA(16:0/0:0); Cytidine triphosphate; Palmityl-CoA; Dihydroxyacetone phosphate; Cytidine monophosphate; NADPH; NADP; hexadec-2-enoyl-CoA; palmitoyl-CoA; hydron; water; phosphate; PA(16:0/16:1(9Z)); CL(14:1(11Z)/16:0/18:0/24:0); 1-MLCL(0:0/16:0/16:0/16:0); 2-MLCL(16:0/16:0/16:0/0:0); CDP-DG(14:1(11Z)/16:0); CDP-DG(18:0/24:0); PA(14:1(11Z)/16:0); PGP(14:1(11Z)/16:0); PG(14:1(11Z)/16:0); Glycerone phosphate

Reactions of these enzymes among the pathway's metabolites:
1. PA(14:1(11Z)/16:0) + Hydrogen Ion + Cytidine triphosphate => Pyrophosphate + CDP-DG(14:1(11Z)/16:0); enzyme: Phosphatidate cytidylyltransferase (CDS1), Phosphatidate cytidylyltransferase, mitochondrial (TAM41)
2. CDP-DG(14:1(11Z)/16:0) + Glycerol 3-phosphate => PGP(14:1(11Z)/16:0) + Hydrogen Ion + Cytidine monophosphate; enzyme: CDP-diacylglycerol--glycerol-3-phosphate 3-phosphatidyltransferase (PGS1)
3. PGP(14:1(11Z)/16:0) + Water => Phosphate + PG(14:1(11Z)/16:0); enzyme: Phosphatidylglycerophosphatase GEP4, mitochondrial (GEP4)
4. PG(14:1(11Z)/16:0) + CDP-DG(18:0/24:0) => Cytidine monophosphate + Hydrogen Ion + CL(14:1(11Z)/16:0/18:0/24:0); enzyme: Cardiolipin synthase (CRD1)
5. CL(14:1(11Z)/16:0/18:0/24:0) => 1-MLCL(0:0/16:0/16:0/16:0); enzyme: Cld1p (N1P9W4)
6. 2-MLCL(16:0/16:0/16:0/0:0) => CL(14:1(11Z)/16:0/18:0/24:0); enzyme: Taz1p (N1NWI7)

Pathway: Cardiolipin Biosynthesis CL(14:1(11Z)/16:0/18:0/24:0) (PW010024)